EMBL GEMs Lactobacillus acidipiscis ACA DC 1533: Threonine and Lysine Metabolism
Organism: Lactobacillus acidipiscis ACA DC 1533
11 reactions and 8 genes.
The model file names no subsystems; reactions are grouped by the subsystem or pathway that their identifiers have in BiGG, VMH, KEGG or MetaCyc, so a group may be only a fragment of its pathway.

1. Aspartate kinase, EC 2.7.2.4
   L-Aspartate + ATP <=> 4-Phospho-L-aspartate + ADP  (cytosol)
   Genes: BQ5903_RS01380 [WP_010495094_1]

2. Aspartate-semialdehyde dehydrogenase, EC 1.2.1.11
   L-Aspartate 4-semialdehyde + NADP+ + Phosphate <=> 4-Phospho-L-aspartate + H+ + NADPH  (cytosol)
   Genes: BQ5903_RS06735 [WP_079579221_1]

3. L-allo-threonine dehydrogenase, EC 1.1.1.381
   L-Allo-threonine + NADP+ <=> L-2-Amino-3-oxobutanoate + H+ + NADPH  (cytosol)

4. Homoserine dehydrogenase (NADPH), EC 1.1.1.3
   L-Homoserine + NADP+ <=> L-Aspartate 4-semialdehyde + H+ + NADPH  (cytosol)
   Genes: WP_079578349.1

5. Dihydrodipicolinate synthase
   L-Aspartate 4-semialdehyde + Pyruvate => 2,3-Dihydrodipicolinate + H+ + 2 H2O  (cytosol)
   Genes: dapA [WP_056971414_1]

6. Dihydrodipicolinate reductase (NADPH), EC 1.3.1.26
   2,3-Dihydrodipicolinate + H+ + NADPH => NADP+ + 2,3,4,5-Tetrahydrodipicolinate  (cytosol)
   Genes: dapB [WP_010494108_1]

7. Tetrahydrodipicolinate succinylase, EC 2.3.1.117
   H2O + Succinyl-CoA + 2,3,4,5-Tetrahydrodipicolinate => CoA + N-Succinyl-2-L-amino-6-oxoheptanedioate  (cytosol)

8. Succinyldiaminopimelate transaminase, EC 2.6.1.17
   2-Oxoglutarate + N-Succinyl-LL-2,6-diaminoheptanedioate <=> L-Glutamate + N-Succinyl-2-L-amino-6-oxoheptanedioate  (cytosol)

9. Succinyl-diaminopimelate desuccinylase, EC 3.5.1.18
   H2O + N-Succinyl-LL-2,6-diaminoheptanedioate => LL-2,6-Diaminoheptanedioate + Succinate  (cytosol)
   Genes: BQ5903_RS02965 [WP_079578792_1]

10. Diaminopimelate epimerase, EC 5.1.1.7
   LL-2,6-Diaminoheptanedioate <=> Meso-2,6-Diaminoheptanedioate  (cytosol)
   Genes: dapF [WP_056971343_1]

11. Diaminopimelate decarboxylase, EC 4.1.1.20
   Meso-2,6-Diaminoheptanedioate + H+ => CO2 + L-Lysine  (cytosol)
   Genes: lysA [WP_079579200_1]

Genes: BQ5903_RS06735, BQ5903_RS01380, lysA, dapF, dapB, dapA, WP_079578349.1, BQ5903_RS02965